A KEGG organism pathway
Organism: Diaphorobacter ruginosibacter (Prokaryotes > Bacteria > Betaproteobacteria > Diaphorobacter)
Genes are placed on KEGG's reference pathway by orthology. The organism may not use every step.
Only part of this genome's gene assignments is listed here.

Reaction sequence 1 (genes listed for only part of it)
1. Pyruvate => (S)-2-Acetolactate. (S)-2-Acetolactate + CO2 <=> 2 Pyruvate (R00226, EC 2.2.1.6). Catalysed by acetolactate synthase I/II/III large subunit: H9K76_15520; acetolactate synthase I/III small subunit: ilvN (H9K76_08970).
2. (S)-2-Acetolactate <=> 3-Hydroxy-3-methyl-2-oxobutanoic acid (R05071, EC 1.1.1.86). Catalysed by ketol-acid reductoisomerase: ilvC (H9K76_08975).
3. 3-Hydroxy-3-methyl-2-oxobutanoic acid => (R)-2,3-Dihydroxy-3-methylbutanoate. (R)-2,3-Dihydroxy-3-methylbutanoate + NADP+ <=> 3-Hydroxy-3-methyl-2-oxobutanoic acid + NADPH + H+ (R04440, EC 1.1.1.86). Catalysed by ketol-acid reductoisomerase: ilvC.
- Alternative to steps 2-3: (S)-2-Acetolactate => (R)-2,3-Dihydroxy-3-methylbutanoate. (R)-2,3-Dihydroxy-3-methylbutanoate + NADP+ <=> (S)-2-Acetolactate + NADPH + H+ (R04439, EC 1.1.1.86). Catalysed by ketol-acid reductoisomerase: ilvC.
4. (R)-2,3-Dihydroxy-3-methylbutanoate => 3-Methyl-2-oxobutanoic acid. (R)-2,3-Dihydroxy-3-methylbutanoate <=> 3-Methyl-2-oxobutanoic acid + H2O (R04441, EC 4.2.1.9). Catalysed by dihydroxy-acid dehydratase: ilvD (H9K76_09885), ilvD (H9K76_16105).
5. 3-Methyl-2-oxobutanoic acid <=> L-Valine. Reaction R01214.
6. New starting compound: 2-Oxobutanoate => (S)-2-Aceto-2-hydroxybutanoate. Pyruvate + 2-Oxobutanoate <=> (S)-2-Aceto-2-hydroxybutanoate + CO2 (R08648, EC 2.2.1.6). Catalysed by acetolactate synthase I/II/III large subunit: H9K76_15520; acetolactate synthase I/III small subunit: ilvN.
7. (S)-2-Aceto-2-hydroxybutanoate <=> (R)-3-Hydroxy-3-methyl-2-oxopentanoate (R05069, EC 1.1.1.86). Catalysed by ketol-acid reductoisomerase: ilvC.
8. (R)-3-Hydroxy-3-methyl-2-oxopentanoate => (R)-2,3-Dihydroxy-3-methylpentanoate. (R)-2,3-Dihydroxy-3-methylpentanoate + NADP+ <=> (R)-3-Hydroxy-3-methyl-2-oxopentanoate + NADPH + H+ (R05068, EC 1.1.1.86). Catalysed by ketol-acid reductoisomerase: ilvC.
9. (R)-2,3-Dihydroxy-3-methylpentanoate => (S)-3-Methyl-2-oxopentanoic acid. (R)-2,3-Dihydroxy-3-methylpentanoate <=> (S)-3-Methyl-2-oxopentanoic acid + H2O (R05070, EC 4.2.1.9). Catalysed by dihydroxy-acid dehydratase: ilvD.
10. (S)-3-Methyl-2-oxopentanoic acid <=> L-Isoleucine. Reaction R02199.

Reaction sequence 2
1. Oxaloacetate + Acetyl-CoA => Citrate. Citrate + CoA <=> Acetyl-CoA + H2O + Oxaloacetate (R00351, EC 2.3.3.1, 2.3.3.5). Catalysed by citrate synthase: H9K76_07285, H9K76_14890; 2-methylcitrate synthase: prpC (H9K76_09345).
2. Citrate => Isocitrate. Citrate <=> cis-Aconitate + H2O (R01325, EC 4.2.1.3). Catalysed by aconitate hydratase: H9K76_16860; aconitate hydratase 2 / 2-methylisocitrate dehydratase: acnB (H9K76_07340). Then: Isocitrate <=> cis-Aconitate + H2O (R01900, EC 4.2.1.3). Catalysed by aconitate hydratase: H9K76_16860; aconitate hydratase 2 / 2-methylisocitrate dehydratase: acnB. Alternatively: Citrate <=> Isocitrate (R01324, EC 4.2.1.3). Catalysed by aconitate hydratase: H9K76_16860; aconitate hydratase 2 / 2-methylisocitrate dehydratase: acnB.
3. Isocitrate => 2-Oxoglutarate. Isocitrate + NADP+ <=> Oxalosuccinate + NADPH + H+ (R01899, EC 1.1.1.42). Catalysed by isocitrate dehydrogenase: icd (H9K76_12110), H9K76_12140. Then: Oxalosuccinate <=> 2-Oxoglutarate + CO2 (R00268, EC 1.1.1.42). Catalysed by isocitrate dehydrogenase: icd, H9K76_12140. Alternatively: Isocitrate + NADP+ <=> 2-Oxoglutarate + CO2 + NADPH + H+ (R00267, EC 1.1.1.42). Catalysed by isocitrate dehydrogenase: icd, H9K76_12140.

Reaction sequence 3
1. L-Glutamate => N-Acetyl-L-glutamate. Acetyl-CoA + L-Glutamate <=> CoA + N-Acetyl-L-glutamate (R00259, EC 2.3.1.1). Catalysed by glutamate N-acetyltransferase / amino-acid N-acetyltransferase: argJ (H9K76_04710); amino-acid N-acetyltransferase: argA (H9K76_09295).
2. N-Acetyl-L-glutamate => N-Acetyl-L-glutamate 5-phosphate. ATP + N-Acetyl-L-glutamate <=> ADP + N-Acetyl-L-glutamate 5-phosphate (R02649, EC 2.7.2.8). Catalysed by acetylglutamate kinase: argB (H9K76_02910).
3. N-Acetyl-L-glutamate 5-phosphate => N-Acetyl-L-glutamate 5-semialdehyde. N-Acetyl-L-glutamate 5-semialdehyde + Orthophosphate + NADP+ <=> N-Acetyl-L-glutamate 5-phosphate + NADPH + H+ (R03443, EC 1.2.1.38). Catalysed by N-acetyl-gamma-glutamyl-phosphate reductase: argC (H9K76_21485).
4. N-Acetyl-L-glutamate 5-semialdehyde => N-Acetylornithine. N-Acetylornithine + 2-Oxoglutarate <=> N-Acetyl-L-glutamate 5-semialdehyde + L-Glutamate (R02283, EC 2.6.1.11). Catalysed by acetylornithine/N-succinyldiaminopimelate aminotransferase: H9K76_06210.
5. N-Acetylornithine => L-Ornithine. N-Acetylornithine + H2O <=> Acetate + L-Ornithine (R00669, EC 3.5.1.16). Catalysed by acetylornithine deacetylase: argE (H9K76_07070). Alternatively: N-Acetylornithine + L-Glutamate <=> L-Ornithine + N-Acetyl-L-glutamate (R02282, EC 2.3.1.35). Catalysed by glutamate N-acetyltransferase / amino-acid N-acetyltransferase: argJ.

Reaction sequence 4
1. 3-Methyl-2-oxobutanoic acid + Acetyl-CoA => alpha-Isopropylmalate. alpha-Isopropylmalate + CoA <=> Acetyl-CoA + 3-Methyl-2-oxobutanoic acid + H2O (R01213, EC 2.3.3.13). Catalysed by 2-isopropylmalate synthase: H9K76_08980, leuA (H9K76_20475).
2. alpha-Isopropylmalate => (2R,3S)-3-Isopropylmalate. alpha-Isopropylmalate <=> 2-Isopropylmaleate + H2O (R03968, EC 4.2.1.33). Catalysed by 3-isopropylmalate/(R)-2-methylmalate dehydratase large subunit: leuC (H9K76_17265); 3-isopropylmalate/(R)-2-methylmalate dehydratase small subunit: leuD (H9K76_17275). Then: (2R,3S)-3-Isopropylmalate <=> 2-Isopropylmaleate + H2O (R04001, EC 4.2.1.33). Catalysed by 3-isopropylmalate/(R)-2-methylmalate dehydratase large subunit: leuC; 3-isopropylmalate/(R)-2-methylmalate dehydratase small subunit: leuD.
3. (2R,3S)-3-Isopropylmalate => 4-Methyl-2-oxopentanoate. (2R,3S)-3-Isopropylmalate + NAD+ <=> (2S)-2-Isopropyl-3-oxosuccinate + NADH + H+ (R04426, EC 1.1.1.85). Catalysed by 3-isopropylmalate dehydrogenase: leuB (H9K76_17280). Then: 4-Methyl-2-oxopentanoate + CO2 <=> (2S)-2-Isopropyl-3-oxosuccinate (R01652). Non-enzymatic.

Reaction sequence 5 (genes listed for only part of it)
1. Pyruvate => (R)-2-Methylmalate. Reaction R07399.
2. (R)-2-Methylmalate => 2-Methylmaleate. (R)-2-Methylmalate <=> 2-Methylmaleate + H2O (R03896, EC 4.2.1.35). Catalysed by 3-isopropylmalate/(R)-2-methylmalate dehydratase large subunit: leuC; 3-isopropylmalate/(R)-2-methylmalate dehydratase small subunit: leuD.
3. 2-Methylmaleate => D-erythro-3-Methylmalate. 2-Methylmaleate + H2O <=> D-erythro-3-Methylmalate (R03898, EC 4.2.1.35). Catalysed by 3-isopropylmalate/(R)-2-methylmalate dehydratase large subunit: leuC; 3-isopropylmalate/(R)-2-methylmalate dehydratase small subunit: leuD.
4. D-erythro-3-Methylmalate => 2-Oxobutanoate. 2-Oxobutanoate + CO2 + NADH + H+ <=> D-erythro-3-Methylmalate + NAD+ (R00994, EC 1.1.1.85). Catalysed by 3-isopropylmalate dehydrogenase: leuB.

Further reactions
- 4-Phospho-L-aspartate => L-Aspartate 4-semialdehyde. L-Aspartate 4-semialdehyde + Orthophosphate + NADP+ <=> 4-Phospho-L-aspartate + NADPH + H+ (R02291, EC 1.2.1.11). Catalysed by aspartate-semialdehyde dehydrogenase: asd (H9K76_17290).
- 2-Oxoglutarate <=> L-Glutamate. L-Alanine + 2-Oxoglutarate <=> Pyruvate + L-Glutamate (R00258, EC 2.6.1.2). Catalysed by alanine-synthesizing transaminase: H9K76_17185.
- Links 2-Oxoglutarate + L-Phenylalanine and L-Glutamate + Phenylpyruvate. L-Phenylalanine + 2-Oxoglutarate <=> Phenylpyruvate + L-Glutamate (R00694, EC 2.6.1.1). Catalysed by aspartate aminotransferase: H9K76_10235.
- Links 2-Oxoglutarate + L-Tyrosine and L-Glutamate + 3-(4-Hydroxyphenyl)pyruvate. L-Tyrosine + 2-Oxoglutarate <=> 3-(4-Hydroxyphenyl)pyruvate + L-Glutamate (R00734, EC 2.6.1.1). Catalysed by aspartate aminotransferase: H9K76_10235.
- 2-Oxoglutarate => Succinyl-CoA. 2-Oxoglutarate + CoA + NAD+ <=> Succinyl-CoA + CO2 + NADH + H+ (R08549, EC 1.2.1.105). Catalysed by 2-oxoglutarate dehydrogenase E1 component: H9K76_10410; dihydrolipoyl dehydrogenase: lpdA (H9K76_09575), lpdA (H9K76_10420), H9K76_11720; 2-oxoglutarate dehydrogenase E2 component (dihydrolipoamide succinyltransferase): odhB (H9K76_10415).
- 2-Oxoadipate => Glutaryl-CoA. 2-Oxoadipate + CoA + NAD+ <=> Glutaryl-CoA + CO2 + NADH + H+ (R01933, EC 1.2.1.-). Catalysed by dihydrolipoyl dehydrogenase: lpdA, H9K76_11720; 2-oxoglutarate dehydrogenase E2 component (dihydrolipoamide succinyltransferase): odhB.
- Pyruvate => Acetyl-CoA. Pyruvate + CoA + NAD+ <=> Acetyl-CoA + CO2 + NADH + H+ (R00209, EC 1.2.1.104). Catalysed by pyruvate dehydrogenase E1 component: aceE (H9K76_03350), aceE (H9K76_09565), mdeB (H9K76_14335); dihydrolipoyl dehydrogenase: lpdA, H9K76_11720; pyruvate dehydrogenase E2 component (dihydrolipoyllysine-residue acetyltransferase): aceF (H9K76_09570).
- 3-Methyl-2-oxobutanoic acid => 2-Methylpropanoyl-CoA. 3-Methyl-2-oxobutanoic acid + CoA + NAD+ <=> 2-Methylpropanoyl-CoA + CO2 + NADH + H+ (R01210, EC 1.2.1.25). Catalysed by dihydrolipoyl dehydrogenase: lpdA, H9K76_11720.
- (S)-3-Methyl-2-oxopentanoic acid => (S)-2-Methylbutanoyl-CoA. (S)-3-Methyl-2-oxopentanoic acid + CoA + NAD+ <=> (S)-2-Methylbutanoyl-CoA + CO2 + NADH + H+ (R03171, EC 1.2.1.25). Catalysed by dihydrolipoyl dehydrogenase: lpdA, H9K76_11720.
- Oxaloacetate <=> L-Aspartate. L-Aspartate + 2-Oxoglutarate <=> Oxaloacetate + L-Glutamate (R00355, EC 2.6.1.1). Catalysed by aspartate aminotransferase: H9K76_10235.
- alpha-Isopropylmalate => (2R,3S)-3-Isopropylmalate. (2R,3S)-3-Isopropylmalate <=> alpha-Isopropylmalate (R10170, EC 4.2.1.33). Catalysed by 3-isopropylmalate/(R)-2-methylmalate dehydratase large subunit: leuC; 3-isopropylmalate/(R)-2-methylmalate dehydratase small subunit: leuD.
- (2R,3S)-3-Isopropylmalate => 4-Methyl-2-oxopentanoate. (2R,3S)-3-Isopropylmalate + NAD+ <=> 4-Methyl-2-oxopentanoate + CO2 + NADH + H+ (R10052, EC 1.1.1.85). Catalysed by 3-isopropylmalate dehydrogenase: leuB.
- 4-Methyl-2-oxopentanoate => 3-Methylbutanoyl-CoA. 4-Methyl-2-oxopentanoate + CoA + NAD+ <=> 3-Methylbutanoyl-CoA + CO2 + NADH + H+ (R01651, EC 1.2.1.25). Catalysed by dihydrolipoyl dehydrogenase: lpdA, H9K76_11720.
- 2-(2'-Methylthio)ethylmalic acid <=> 3-(2'-Methylthio)ethylmalic acid (R08620, EC 4.2.1.170). Catalysed by 3-isopropylmalate/(R)-2-methylmalate dehydratase large subunit: leuC.
- 2-(3'-Methylthio)propylmalic acid <=> 3-(3'-Methylthio)propylmalic acid (R08624, EC 4.2.1.170). Catalysed by 3-isopropylmalate/(R)-2-methylmalate dehydratase large subunit: leuC.
- 2-(4'-Methylthio)butylmalic acid <=> 3-(4'-Methylthio)butylmalic acid (R08628, EC 4.2.1.170). Catalysed by 3-isopropylmalate/(R)-2-methylmalate dehydratase large subunit: leuC.
- 2-(5'-Methylthio)pentylmalic acid <=> 3-(5'-Methylthio)pentylmalic acid (R08634, EC 4.2.1.170). Catalysed by 3-isopropylmalate/(R)-2-methylmalate dehydratase large subunit: leuC.
- 2-(6'-Methylthio)hexylmalic acid <=> 3-(6'-Methylthio)hexylmalic acid (R08641, EC 4.2.1.170). Catalysed by 3-isopropylmalate/(R)-2-methylmalate dehydratase large subunit: leuC.
- 2-(7'-Methylthio)heptylmalic acid <=> 3-(7'-Methylthio)heptylmalic acid (R08645, EC 4.2.1.170). Catalysed by 3-isopropylmalate/(R)-2-methylmalate dehydratase large subunit: leuC.

Name of this pathway: 2-Oxocarboxylic acid metabolism - Diaphorobacter ruginosibacter
KEGG pathway drg01210
Class: Pathway map

Modules complete in this genome
- Valine/isoleucine biosynthesis, pyruvate => valine / 2-oxobutanoate => isoleucine (M00019)
- Ornithine biosynthesis, glutamate => ornithine (M00028)
- Citrate cycle, first carbon oxidation, oxaloacetate => 2-oxoglutarate (M00010)
- Citrate cycle, second carbon oxidation, 2-oxoglutarate => oxaloacetate (M00011)
- Leucine biosynthesis, 2-oxoisovalerate => 2-oxoisocaproate (M00432)
- Pyruvate oxidation, pyruvate => acetyl-CoA (M00307)
